JX_bin_27_pep (JianfengLiu1/Biohydrogen_GEMs_iMeta): genome-scale metabolic model of an organism or community that the file does not name
File JX_bin_27_pep.xml in the GitHub repository JianfengLiu1/Biohydrogen_GEMs_iMeta.

The model has 905 reactions, 649 metabolites and 325 genes. Metabolites by compartment: cytosol 472, extracellular space 125, periplasm 52.
The model file names no subsystems; reactions are grouped by the subsystem or pathway that their identifiers have in BiGG, VMH, KEGG or MetaCyc, so a group may be only a fragment of its pathway.

Subsystems (reactions, genes):
- Reactions with no subsystem: 131, 4
- Transport: 83, 48
- Nucleotide Salvage Pathway: 61, 32
- Cofactor and Prosthetic Group Biosynthesis: 58, 37
- Membrane Lipid Metabolism: 33, 12
- Amino Acid Metabolism: 28, 5
- Cell Envelope Biosynthesis: 26, 21
- Transport, Inner Membrane: 24, 19
- Transport, Outer Membrane Porin: 22, 0
- Purine and Pyrimidine Biosynthesis: 20, 15
- Alternate Carbon Metabolism: 19, 17
- Arginine and proline metabolism: 19, 14
- Transport, extracellular: 18, 6
- Valine, leucine, and isoleucine metabolism: 18, 13
- Glycolysis / Gluconeogenesis: 15, 16
- Threonine and Lysine Metabolism: 14, 12
- Inorganic Ion Transport and Metabolism: 13, 6
- Nucleotide Metabolism: 12, 8
- Murein Biosynthesis: 12, 4
- Lipids: 10, 9
- ATP-driven transport: 10, 9
- Amino acids and related molecules: 9, 8
- Methionine Metabolism: 9, 6
- Histidine metabolism: 9, 5
- Pentose phosphate pathway: 9, 8
- Vitamins and Cofactor Biosynthesis: 8, 3
- Tyrosine, Tryptophan, and Phenylalanine Metabolism: 8, 8
- Folate Metabolism: 8, 8
- Butanoate metabolism: 7, 3
- Murein Recycling: 7, 1
- Purine metabolism: 7, 5
- Oxidative Phosphorylation: 7, 5
- Cofactor and Prosthetic Group Metabolism: 7, 4
- Lysine biosynthesis: 6, 2
- Cysteine Metabolism: 6, 4
- Pyruvate metabolism: 6, 9
- Pyrimidine metabolism: 6, 5
- Metabolite Repair: 6, 1
- Exchange and demand reactions: 5, 0
- Fatty Acid Degradation: 5, 3
- Valine, leucine and isoleucine degradation: 5, 6
- Glycine and Serine Metabolism: 5, 5
- Citric Acid Cycle: 4, 3
- Alanine and Aspartate Metabolism: 4, 5
- Aromatic Compound degradation: 4, 1
- Oxidoreduction of electron transfer metabolites: 4, 9
- Fatty acid activation: 4, 2
- Glutamate metabolism: 4, 8
- Central Metabolism: 3, 2
- Transport of unknown mechanism: 3, 0
- Secondary transporters: 3, 2
- Riboflavin metabolism: 3, 3
- Folate biosynthesis: 3, 1
- Terpenoid backbone biosynthesis: 3, 2
- Fatty acid synthesis: 3, 5
- Thiamine metabolism: 3, 1
- PHAs Metabolism: 2, 0
- Methylglyoxal Metabolism: 2, 1
- Selenoamino acid metabolism: 2, 1
- Nucleotides: 2, 1
- Ubiquinone and other terpenoid-quinone biosynthesis: 2, 0
- Transport, Outer Membrane: 2, 0
- Membrane bioenergetics: 2, 1
- Energy Metabolism: 2, 2
- Fatty Acid Metabolism: 2, 0
- Fructose and mannose metabolism: 2, 3
- One carbon pool by folate: 2, 2
- Amino acid metabolism: Valine, Leucine and Isoleucine biosynthesis: 2, 1
- Channel-type facilitator: 2, 2
- Nitrogen metabolism: 2, 1
- Biomass and maintenance functions: 2, 1
- Anaplerotic Reactions: 2, 1
- PEP-dependent transporter: 2, 0
- Pantothenate and CoA biosynthesis: 1, 1
- Alternate Carbon, Butanediol Metabolism: 1, 1
- Vitamins & Cofactor Biosynthesis: 1, 0
- Coenzymes and prosthetic groups: 1, 1
- IMP Biosynthesis: 1, 1
- Alternate Carbon and Nitrogen source, D Amino acids Metabolism: 1, 0
- Methane metabolism: 1, 2
- Iron uptake and metabolism: 1, 0
- Cholesterol metabolism: 1, 1
- Glycine, serine and threonine metabolism: 1, 2
- Vitamin B12 and protoheme metabolism: 1, 1
- Carbohydrate Metabolism: 1, 0
- Glyoxylate and dicarboxylate metabolism: 1, 1
- Teichoic acid biosynthesis: 1, 1
- Citrate cycle (TCA cycle): 1, 1
- Fatty acid elongation: 1, 5
- NAD Metabolism: 1, 1
- Nitrite metabolism: 1, 1
- Other: 1, 0
- Stickland Reaction: 1, 0
- Vitamin B6 metabolism: 1, 0
- TCA cycle: 1, 2
- Glycolysis: 1, 1
- Propanoate metabolism: 1, 1
- Nucleotides and nucleic acids: 1, 1
- Purine metabolism (De novo): 1, 1
- Phenylalanine, tyrosine and tryptophan biosynthesis: 1, 0
- MAL transport: 1, 0
- Sulfur metabolism: 1, 0
- Sulfur Cysteine and methionine metabolism: 1, 0
- Tryptophan metabolism: 1, 1
- Amino sugar and nucleotide sugar metabolism: 1, 1

Biomass reaction Biomass reaction: 0.000223 10-Formyltetrahydrofolate + 0.513689 L-Alanine + 0.000223 S-Adenosyl-L-methionine + 0.295792 L-Arginine + 0.241055 L-Asparagine + 0.241055 L-Aspartate + 54.1248 ATP + 0.005205 Calcium + 0.005205 Chloride + 0.000576 Coenzyme A + 0.0001 Co2+ + 0.133508 CTP + 0.000709 Copper + 0.09158 L-Cysteine + 0.026166 DATP + 0.027017 DCTP + 0.027017 DGTP + 0.026166 DTTP + 0.000223 Flavin adenine dinucleotide oxidized + 0.006715 Fe2+ + 0.007808 Iron (Fe3+) + 0.26316 L-Glutamine + 0.26316 L-Glutamate + 0.612638 Glycine + 0.215096 GTP + 48.6015 H2O + 0.094738 L-Histidine + 0.290529 L-Isoleucine + 0.195193 Potassium + 0.450531 L-Leucine + 0.343161 L-Lysine + 0.153686 L-Methionine + 0.008675 Magnesium + 0.000223 5,10-Methylenetetrahydrofolate + 0.000691 Manganese + 0.0001 Menaquinol 8 + 0.001831 Nicotinamide adenine dinucleotide + 0.000447 Nicotinamide adenine dinucleotide phosphate + 0.185265 L-Phenylalanine + 0.221055 L-Proline + 0.000223 Pyridoxal 5'-phosphate + 0.000223 Riboflavin C17H20N4O6 + 0.215792 L-Serine + 0.004338 Sulfate + 0.000223 5,6,7,8-Tetrahydrofolate + 0.000223 Thiamine diphosphate + 0.253687 L-Threonine + 0.056843 L-Tryptophan + 0.137896 L-Tyrosine + 0.1 Undecaprenyl-diphospho-N-acetylmuramoyl-(N-acetylglucosamine)-L-ala-D-glu-meso-2,6-diaminopimeloyl-D-ala-D-ala + 0.144104 UTP + 0.423162 L-Valine + 0.000341 Zinc => 53.95 ADP + 53.95 H+ + 53.9457 Phosphate + 0.773903 Diphosphate